Pathway: Naphthalene degradation - Pantoea sp. X85
KEGG pathway pane00626
Organism: Pantoea sp. X85 (Prokaryotes > Bacteria > Enterobacteria > Pantoea)
Derived from the reference map by orthology, which does not show that the pathway is active here.
Only part of this genome's gene assignments is listed here.
Class: Metabolism > Xenobiotics biodegradation and metabolism

## Reactions
1-Hydroxymethylnaphthalene => 1-Naphthaldehyde. 1-Hydroxymethylnaphthalene + NAD+ <=> 1-Naphthaldehyde + NADH + H+ (R06917, EC 1.1.1.1). Catalysed by acetaldehyde dehydrogenase / alcohol dehydrogenase: adhE (P6287_10435); alcohol dehydrogenase, propanol-preferring: adhP (P6287_04885).
(2-Naphthyl)methanol => 2-Naphthaldehyde. (2-Naphthyl)methanol + NAD+ <=> 2-Naphthaldehyde + NADH + H+ (R06927, EC 1.1.1.1). Catalysed by acetaldehyde dehydrogenase / alcohol dehydrogenase: adhE; alcohol dehydrogenase, propanol-preferring: adhP.
